One subsystem of reduced_model_S23 (LewisLabUCSD/iCHO3K), a genome-scale metabolic model of an organism or community that the file does not name: 27 reactions and 29 genes.

1. adenosylmethionine decarboxylase, EC 4.1.1.50
   H+ + s-adenosyl-l-methionine -> s-adenosylmethioninamine + co2  (cytosol)
   Genes: Amd1 or LOC100769515

2. L-Ornithine Carboxy-Lyase (Putrescine-Forming)
   H+ + ornithine -> co2 + putrescine  (extracellular space)
   Genes: Odc1

3. 5'-methylthioadenosine phosphorylase, EC 2.4.2.28
   phosphate + 5-methylthioadenosine -> 5-methylthio-5-deoxy-d-ribose 1-phosphate + adenine  (cytosol)
   Genes: Mtap

4. 5-methylthioribose-1-phosphate isomerase, EC 5.3.1.23
   5-methylthio-5-deoxy-d-ribose 1-phosphate <-> 5-methylthio-5-deoxy-d-ribulose 1-phosphate  (cytosol)
   Genes: Mri1

5. 5-Methylthio-5-deoxy-D-ribulose 1-phosphate dehydratase, EC 4.2.1.109
   5-methylthio-5-deoxy-d-ribulose 1-phosphate -> h2o + 2,3-diketo-5-methylthio-1-phosphopentane  (cytosol)
   Genes: Apip

6. Enolase-phosphatase E1, EC 3.1.3.77
   h2o + 2,3-diketo-5-methylthio-1-phosphopentane -> H+ + 1,2-dihydroxy-5-(methylthio)pent-1-en-3-one + phosphate  (cytosol)
   Genes: Enoph1

7. 1;2-dihydroxy-3-keto-5-methylthiopentene dioxygenase, EC 1.13.11.54
   o2 + 1,2-dihydroxy-5-(methylthio)pent-1-en-3-one -> H+ + 2-keto-4-methylthiobutyrate + formate  (cytosol)
   Genes: Adi1 or LOC100754671

8. 2-keto-4-methylthiobutyrate transamination
   2 H+ + l-glutamine + 2-keto-4-methylthiobutyrate -> l-glutamate(1-) + l-methionine  (cytosol)

9. Nitric Oxide Synthase (NO forming), EC 1.14.13.39
   2 o2 + NADPH + 2 n-(omega)-hydroxyarginine -> 2 l-citrulline + H+ + 2 h2o + NADP+ + 2 nitric oxide  (cytosol)
   Genes: Nos1 or Nos2 or Nos3

10. Putrescine:oxygen oxidoreductase (deaminating), EC 1.4.3.10, 1.4.3.22, 1.4.3.6
   h2o + o2 + putrescine -> ammonium + hydrogen peroxide + 4-aminobutanal  (cytosol)
   Genes: LOC100771382 or Aoc3 or Aoc2 or LOC100763954

11. Spermine oxidase
   h2o + o2 + spermine c10h30n4 -> hydrogen peroxide + spermidine + beta-aminopropion aldehyde  (cytosol)
   Genes: Smox

12. Spermidine acetyltransferase
   acetyl-coa + spermidine -> H+ + CoA + n1-acetylspermidine  (cytosol)
   Genes: Sat2 or Sat1

13. L-glutamate 5-semialdehyde dehydratase, reversible, mitochondrial
   l-glutamate 5-semialdehyde -> h2o + H+ + 1-pyrroline-5-carboxylate  (mitochondrion)

14. pyrroline-5-carboxylate reductase (m), EC 1.5.1.2
   2 H+ + NADPH + 1-pyrroline-5-carboxylate -> l-proline + NADP+  (mitochondrion)
   Genes: Pycr1 or Pycr2

15. L-Proline, 2-Oxoglutarate:Oxygen Oxidoreductase (4-Hydroxylating)
   2-oxoglutarate + o2 + l-proline -> co2 + trans 4 hydroxy l proline c5h9no3 + succinate  (mitochondrion)
   Genes: P4ha2 or P4ha1 or P4ha3

16. trans-4-Hydroxy-L-proline:NAD+ 5-oxidoreductase Arginine and proline metabolism EC:1.5.1.2, EC 1.5.1.12
   NAD+ + trans 4 hydroxy l proline c5h9no3 <-> 2 H+ + NADH + l 1 pyrroline 3 hydroxy 5 carboxylate c5h6no3  (mitochondrion)
   Genes: Pycr1 or Pycr2

17. trans-4-Hydroxy-L-proline:NAD+ 5-oxidoreductase Arginine and proline metabolism EC:1.5.1.2, EC 1.5.1.12
   trans 4 hydroxy l proline c5h9no3 + NADP+ <-> 2 H+ + l 1 pyrroline 3 hydroxy 5 carboxylate c5h6no3 + NADPH  (mitochondrion)
   Genes: Pycr1 or Pycr2

18. L-1-Pyrroline-3-hydroxy-5-carboxylate:NADP+ oxidoreductase Arginine and proline metabolism EC:1.5.1.12, EC 1.2.1.88
   2 h2o + l 1 pyrroline 3 hydroxy 5 carboxylate c5h6no3 + NADP+ <-> H+ + l erythro 4 hydroxyglutamate c5h8no5 + NADPH  (mitochondrion)
   Genes: Aldh4a1

19. L-erythro-4-Hydroxyglutamate:2-oxoglutarate aminotransferase 2, mitochondrial
   oxaloacetate + l erythro 4 hydroxyglutamate c5h8no5 -> l-aspartate(1-) + 4 hydroxy 2 oxoglutarate c5h4o6  (mitochondrion)
   Genes: Got2

20. 2-dehydro-3-deoxy-phosphogluconate aldolase, mitochondrial, EC 4.1.3.16, 4.1.3.42
   4 hydroxy 2 oxoglutarate c5h4o6 <-> glyoxylate + pyruvate  (mitochondrion)
   Genes: Hoga1

21. L-erythro-4-Hydroxyglutamate:2-oxoglutarate aminotransferase, mitochondrial, EC 2.6.1.23
   2-oxoglutarate + l erythro 4 hydroxyglutamate c5h8no5 -> l-glutamate(1-) + 4 hydroxy 2 oxoglutarate c5h4o6  (mitochondrion)
   Genes: Got2

22. pyrroline-5-carboxylate reductase (m), EC 1.5.1.2, 1.5.99.8
   2 H+ + NADH + 1-pyrroline-5-carboxylate -> NAD+ + l-proline  (mitochondrion)
   Genes: Pycr1 or Pycr2

23. L-Proline, 2-Oxoglutarate:Oxygen Oxidoreductase (4-Hydroxylating)
   o2 + 2-oxoglutarate + l-proline -> co2 + trans 4 hydroxy l proline c5h9no3 + succinate  (cytosol)
   Genes: P4ha2 or P4ha1 or P4ha3

24. trans-4-Hydroxy-L-proline:NAD+ 5-oxidoreductase Arginine and proline metabolism EC:1.5.1.2
   NAD+ + trans 4 hydroxy l proline c5h9no3 <-> 2 H+ + NADH + l 1 pyrroline 3 hydroxy 5 carboxylate c5h6no3  (cytosol)
   Genes: Pycr2 or Pycr1

25. trans-4-Hydroxy-L-proline:NADP+ 5-oxidoreductase Arginine and proline metabolism EC:1.5.1.2
   NADP+ + trans 4 hydroxy l proline c5h9no3 <-> 2 H+ + l 1 pyrroline 3 hydroxy 5 carboxylate c5h6no3 + NADPH  (cytosol)
   Genes: Pycr2 or Pycr1

26. pyrroline-5-carboxylate reductase, EC 1.5.1.2
   2 H+ + 1-pyrroline-5-carboxylate + NADPH -> NADP+ + l-proline  (cytosol)
   Genes: Pycr2 or Pycr3

27. Proline dehydrogenase, EC 1.5.-.-, 1.5.99.8
   l-proline + FAD -> H+ + 1-pyrroline-5-carboxylate + FADH2  (cytosol)
   Genes: Prodh2

Subsystem: ARGININE AND PROLINE METABOLISM